The Consensus Genome-Scale Metabolic Model of Yeast (hongzhonglu/digital_cell_course): Transport [c, vm]
Organism: Saccharomyces cerevisiae S288C
13 reactions.

1. H2O transport, cytoplasm-vacuolar membrane
   H2O [cytoplasm] <-> H2O [vacuolar membrane]

2. H+ transport, cytoplasm-vacuolar membrane
   H+ [cytoplasm] <-> H+ [vacuolar membrane]

3. ATP transport, cytoplasm-vacuolar membrane
   ATP [cytoplasm] <-> ATP [vacuolar membrane]

4. ADP transport, cytoplasm-vacuolar membrane
   ADP [cytoplasm] <-> ADP [vacuolar membrane]

5. carbon dioxide transport, cytoplasm-vacuolar membrane
   carbon dioxide [cytoplasm] <-> carbon dioxide [vacuolar membrane]

6. 1-phosphatidyl-1D-myo-inositol 3,5-bisphosphate (1-16:0, 2-16:1) transport, vacuolar membrane-cytoplasm
   1-phosphatidyl-1D-myo-inositol 3,5-bisphosphate (1-16:0, 2-16:1) [vacuolar membrane] <-> 1-phosphatidyl-1D-myo-inositol 3,5-bisphosphate (1-16:0, 2-16:1) [cytoplasm]

7. 1-phosphatidyl-1D-myo-inositol 3,5-bisphosphate (1-16:1, 2-16:1) transport, vacuolar membrane-cytoplasm
   1-phosphatidyl-1D-myo-inositol 3,5-bisphosphate (1-16:1, 2-16:1) [vacuolar membrane] <-> 1-phosphatidyl-1D-myo-inositol 3,5-bisphosphate (1-16:1, 2-16:1) [cytoplasm]

8. 1-phosphatidyl-1D-myo-inositol 3,5-bisphosphate (1-18:0, 2-16:1) transport, vacuolar membrane-cytoplasm
   1-phosphatidyl-1D-myo-inositol 3,5-bisphosphate (1-18:0, 2-16:1) [vacuolar membrane] <-> 1-phosphatidyl-1D-myo-inositol 3,5-bisphosphate (1-18:0, 2-16:1) [cytoplasm]

9. 1-phosphatidyl-1D-myo-inositol 3,5-bisphosphate (1-18:1, 2-16:1) transport, vacuolar membrane-cytoplasm
   1-phosphatidyl-1D-myo-inositol 3,5-bisphosphate (1-18:1, 2-16:1) [vacuolar membrane] <-> 1-phosphatidyl-1D-myo-inositol 3,5-bisphosphate (1-18:1, 2-16:1) [cytoplasm]

10. 1-phosphatidyl-1D-myo-inositol 3,5-bisphosphate (1-16:0, 2-18:1) transport, vacuolar membrane-cytoplasm
   1-phosphatidyl-1D-myo-inositol 3,5-bisphosphate (1-16:0, 2-18:1) [vacuolar membrane] <-> 1-phosphatidyl-1D-myo-inositol 3,5-bisphosphate (1-16:0, 2-18:1) [cytoplasm]

11. 1-phosphatidyl-1D-myo-inositol 3,5-bisphosphate (1-16:1, 2-18:1) transport, vacuolar membrane-cytoplasm
   1-phosphatidyl-1D-myo-inositol 3,5-bisphosphate (1-16:1, 2-18:1) [vacuolar membrane] <-> 1-phosphatidyl-1D-myo-inositol 3,5-bisphosphate (1-16:1, 2-18:1) [cytoplasm]

12. 1-phosphatidyl-1D-myo-inositol 3,5-bisphosphate (1-18:0, 2-18:1) transport, vacuolar membrane-cytoplasm
   1-phosphatidyl-1D-myo-inositol 3,5-bisphosphate (1-18:0, 2-18:1) [vacuolar membrane] <-> 1-phosphatidyl-1D-myo-inositol 3,5-bisphosphate (1-18:0, 2-18:1) [cytoplasm]

13. 1-phosphatidyl-1D-myo-inositol 3,5-bisphosphate (1-18:1, 2-18:1) transport, vacuolar membrane-cytoplasm
   1-phosphatidyl-1D-myo-inositol 3,5-bisphosphate (1-18:1, 2-18:1) [vacuolar membrane] <-> 1-phosphatidyl-1D-myo-inositol 3,5-bisphosphate (1-18:1, 2-18:1) [cytoplasm]